SRR9274671.asm1 (Gibbons-Lab/2021_microbiome_course_data): Aromatic Compounds Degradation, B Ketoadipate pathway
Organism: an organism or community that the file does not name
3 reactions and 2 genes.
The model file names no subsystems; reactions are grouped by the subsystem or pathway that their identifiers have in BiGG, VMH, KEGG or MetaCyc, so a group may be only a fragment of its pathway.

1. 3-oxoadipate CoA-transferase (3OADPCOAT), EC 2.8.3.6
   3-Oxoadipate + Succinyl-CoA → 3-Oxoadipyl-CoA + Succinate  (cytosol)

2. Coniferyl alcohol dehydrogenase (COALCDH)
   Coniferol + Nicotinamide adenine dinucleotide → Coniferyl aldehyde + H+ + Nicotinamide adenine dinucleotide - reduced  (cytosol)
   Genes: k141_28_195

3. Coniferyl aldehyde dehydrogenase (COALDDH), EC 1.2.1.68
   Coniferyl aldehyde + H2O + Nicotinamide adenine dinucleotide → Ferulate + 2 H+ + Nicotinamide adenine dinucleotide - reduced  (cytosol)
   Genes: k141_44_165

Genes: k141_28_195, k141_44_165